Pyruvate Metabolism in an organism or community that the file does not name
Subsystem of iJL208 with inactive CHTNDAe (jclachance/iJL208), a genome-scale metabolic model of an organism or community that the file does not name. It holds 3 reactions and 3 genes.

1. acetate kinase, EC 2.7.2.1, 2.7.2.15
   Acetate + ATP <=> Acetyl phosphate + ADP  (cytosol)
   Genes: ackA

2. phosphotransacetylase, EC 2.3.1.8
   Acetyl-CoA + Phosphate <=> Acetyl phosphate + CoA  (cytosol)
   Genes: Mfl043

3. L-lactate dehydrogenase, EC 1.1.1.27
   L-Lactate + NAD+ <=> H+ + NADH + Pyruvate  (cytosol)
   Genes: ldh

Genes: ackA, ldh, Mfl043